# Cardiolipin Biosynthesis CL(a-13:0/15:0/18:2(9Z,11Z)/a-25:0) (SMP0311202)

Organism: Mus musculus
Category: Metabolite Pathway / Metabolic

## Summary
Cardiolipin (CL) is an important component of the inner mitochondrial membrane where it constitutes about 20% of the total lipid composition. It is essential for the optimal function of numerous enzymes that are involved in mitochondrial energy metabolism (Wikipedia). Cardiolipin biosynthesis occurs mainly in the mitochondria, but there also exists an alternative synthesis route for CDP-diacylglycerol that takes place in the endoplasmic reticulum. This second route may supplement this pathway. All membrane-localized enzymes are coloured dark green in the image. First, dihydroxyacetone phosphate (or glycerone phosphate) from glycolysis is used by the cytosolic enzyme glycerol-3-phosphate dehydrogenase [NAD(+)] to synthesize sn-glycerol 3-phosphate. Second, the mitochondrial outer membrane enzyme glycerol-3-phosphate acyltransferase esterifies an acyl-group to the sn-1 position of sn-glycerol 3-phosphate to form 1-acyl-sn-glycerol 3-phosphate (lysophosphatidic acid or LPA). Third, the enzyme 1-acyl-sn-glycerol-3-phosphate acyltransferase converts LPA into phosphatidic acid (PA or 1,2-diacyl-sn-glycerol 3-phosphate) by esterifying an acyl-group to the sn-2 position of the glycerol backbone. PA is then transferred to the inner mitochondrial membrane to continue cardiolipin synthesis. Fourth, magnesium-dependent phosphatidate cytidylyltransferase catalyzes the conversion of PA into CDP-diacylglycerol. Fifth, CDP-diacylglycerol--glycerol-3-phosphate 3-phosphatidyltransferase synthesizes phosphatidylglycerophosphate (PGP). Sixth, phosphatidylglycerophosphatase and protein-tyrosine phosphatase dephosphorylates PGP to form phosphatidylglycerol (PG). Last, cardiolipin synthase catalyzes the synthesis of cardiolipin by transferring a phosphatidyl group from a second CDP-diacylglycerol to PG. It requires a divalent metal cation cofactor.

## References
PMID 3027100, PMID 3755721, PMID 3015943, PMID 1721057, PMID 16682971, PMID 16141072